One subsystem of AGORA2 Escherichia coli P0302293 7, a genome-scale metabolic model of Escherichia coli P0302293 7, version 2.01: 27 reactions and 28 genes.

1. 3-hydroxycinnamate hydroxylase, EC 1.14.13.-
   3-hydroxycinnamic acid + H+ + NADH + O2 => 2,3-dihydroxicinnamic acid + H2O + NAD+  (cytosol)
   Genes: ECP03022937_RS01800

2. 3-(3-hydroxy-phenyl)propionate hydroxylase, EC 1.14.13.-
   3-(3-hydroxy-phenyl)propionate + H+ + NADH + O2 => 3-(2,3-Dihydroxyphenyl)propanoate + H2O + NAD+  (cytosol)
   Genes: ECP03022937_RS01800

3. Cinnamate dioxygenase, EC 1.14.12.19, 1.14.12.-
   trans-Cinnamate + H+ + NADH + O2 => cis-3-(3-carboxyethenyl)-3,5-cyclohexadiene-1,2-diol + NAD+  (cytosol)
   Genes: ECP03022937_RS14280 or ECP03022937_RS14285

4. 2,3-dihydroxycinnamate dehydrogenase, EC 1.3.1.87
   cis-3-(3-carboxyethenyl)-3,5-cyclohexadiene-1,2-diol + NAD+ => 2,3-dihydroxicinnamic acid + H+ + NADH  (cytosol)
   Genes: ECP03022937_RS14295

5. 3-deoxy-D-arabino-heptulosonate 7-phosphate synthetase, EC 4.1.2.15
   D-Erythrose 4-phosphate + H2O + Phosphoenolpyruvate => 2-Dehydro-3-deoxy-D-arabino-heptonate 7-phosphate + phosphate  (cytosol)
   Genes: (ECP03022937_RS03810 or ECP03022937_RS09430 or ECP03022937_RS14630) and unknown genes

6. 3-dehydroquinate synthase, EC 4.2.3.4
   2-Dehydro-3-deoxy-D-arabino-heptonate 7-phosphate => 3-Dehydroquinate + phosphate  (cytosol)
   Genes: ECP03022937_RS18855

7. 3-dehydroquinate dehydratase, irreversible, EC 4.2.1.10
   3-Dehydroquinate => 3-Dehydroshikimate + H2O  (cytosol)
   Genes: ECP03022937_RS09365

8. shikimate dehydrogenase, EC 1.1.1.25
   3-Dehydroshikimate + H+ + NADPH <=> NADP+ + Shikimate  (cytosol)
   Genes: ECP03022937_RS26055 or ECP03022937_RS09360

9. shikimate kinase, EC 2.7.1.71
   ATP + Shikimate => ADP + H+ + Shikimate 5-phosphate  (cytosol)
   Genes: 1125643.3.3677_1.peg

10. 3-phosphoshikimate 1-carboxyvinyltransferase, EC 2.5.1.19
   Phosphoenolpyruvate + Shikimate 5-phosphate <=> 5-O-(1-Carboxyvinyl)-3-phosphoshikimate + phosphate  (cytosol)
   Genes: 1125643.3.947_6.peg

11. chorismate synthase, EC 4.2.3.5
   5-O-(1-Carboxyvinyl)-3-phosphoshikimate => chorismate + phosphate  (cytosol)
   Genes: 1125643.3.2572_9.peg

12. chorismate mutase, EC 5.4.99.5
   chorismate => Prephenate  (cytosol)
   Genes: 1125643.3.2835_10_13.peg or 1125643.3.2836_10_23.peg

13. L-arogenate:2-oxoglutarate aminotransferase, EC 2.6.1.57
   L-Arogenate + Oxaloacetate <=> L-aspartate + Prephenate  (cytosol)
   Genes: 1125643.3.2264_20.peg or 1125643.3.4421_16.peg or 1125643.3.4762_21.peg or 1125643.3.967_21.peg

14. prephenate dehydratase, EC 4.2.1.51
   H+ + Prephenate => CO2 + H2O + keto-phenylpyruvate  (cytosol)
   Genes: 1125643.3.2835_10_13.peg

15. Phenylalanine Transaminase, EC 2.6.1.1, 2.6.1.42, 2.6.1.5, 2.6.1.57, 2.6.1.58, 2.6.1.9
   2-Oxoglutarate + L-phenylalanine <=> L-glutamate + keto-phenylpyruvate  (cytosol)
   Genes: 1125643.3.2264_20.peg or 1125643.3.4421_16.peg or 1125643.3.4762_21.peg or 1125643.3.967_21.peg

16. Phenylpyruvate:Oxygen Oxidoreductase (Hydroxylating, Decarboxylating), EC 1.13.11.27
   O2 + keto-phenylpyruvate => 2-Hydroxyphenylacetate + CO2  (cytosol)
   Genes: ECP03022937_RS23420

17. 2-hydroxy-6-ketonona-2,4-dienedioic acid hydrolase, EC 3.7.1.-
   H2O + 2-Hydroxy-6-oxonona-2,4-diene-1,9-dioate => H+ + 2-Oxopent-4-enoate + Succinate  (cytosol)
   Genes: ECP03022937_RS01810

18. 2-oxopent-4-enoate hydratase, EC 4.2.1.80
   H2O + 2-Oxopent-4-enoate => 4-Hydroxy-2-oxopentanoate  (cytosol)
   Genes: ECP03022937_RS01815

19. 4-hydroxy-2-oxopentanoate aldolase, EC 4.1.3.39
   4-Hydroxy-2-oxopentanoate => Acetaldehyde + Pyruvate  (cytosol)
   Genes: ECP03022937_RS01825

20. 2-hydroxy-6-ketononotrienedioate hydrolase, EC 3.7.1.14
   H2O + 2-hydroxy-6-ketononatrienedioate => Fumarate + H+ + 2-Oxopent-4-enoate  (cytosol)
   Genes: ECP03022937_RS01810

21. Melilotate 3-monooxygenase, EC 1.14.13.4
   H+ + Melilotate + NADH + O2 => 3-(2,3-Dihydroxyphenyl)propanoate + H2O + NAD+  (cytosol)
   Genes: ECP03022937_RS01800

22. Phenylpropanoate Dioxygenase, EC 1.14.12.19
   H+ + NADH + O2 + Phenylpropanoate => cis-3-(3-carboxyethyl)-3,5-cyclohexadiene-1,2-diol + NAD+  (cytosol)
   Genes: ECP03022937_RS14280 or ECP03022937_RS14285 or (ECP03022937_RS14290 and ECP03022937_RS14300)

23. 2,3-dihydroxyphenylpropionate dehydrogenase, EC 1.3.1.87
   cis-3-(3-carboxyethyl)-3,5-cyclohexadiene-1,2-diol + NAD+ => 3-(2,3-Dihydroxyphenyl)propanoate + H+ + NADH  (cytosol)
   Genes: ECP03022937_RS14295

24. Phenylacetaldehyde:NAD+ Oxidoreductase Phenylalanine Metabolism Styrene Degradation, EC 1.2.1.5
   H2O + NAD+ + phenylacetaldehyde => 2 H+ + NADH + phenylacetate  (cytosol)
   Genes: ECP03022937_RS10090

25. Phenylacetate Coenzyme A Ligase, EC 6.2.1.30
   ATP + CoA + phenylacetate => AMP + phenylacetyl-CoA(4-) + Diphosphate  (cytosol)
   Genes: ECP03022937_RS10025

26. predicted multicomponent oxygenase/reductase subunit for phenylacetic acid degradation, EC 1.14.13.149
   H2O + O2 + phenylacetyl-CoA(4-) => cis-dihydrodiol derivative of phenylacetyl-CoA  (cytosol)

27. Beta-ketoadipyl-CoA thiolase, EC 2.3.1.16
   CoA + cis-dihydrodiol derivative of phenylacetyl-CoA + H2O => Acetyl-CoA + 3-hydroxyadipyl-CoA  (cytosol)

Genes: ECP03022937_RS01800, 1125643.3.2835_10_13.peg, 1125643.3.2836_10_23.peg, 1125643.3.2572_9.peg, ECP03022937_RS14280, ECP03022937_RS14285, ECP03022937_RS03810, ECP03022937_RS09430, ECP03022937_RS14630, ECP03022937_RS14295, ECP03022937_RS18855, ECP03022937_RS09365, ECP03022937_RS01810, ECP03022937_RS01825, 1125643.3.2264_20.peg, 1125643.3.4421_16.peg, 1125643.3.4762_21.peg, 1125643.3.967_21.peg, ECP03022937_RS01815, ECP03022937_RS10025, ECP03022937_RS23420, ECP03022937_RS14290, ECP03022937_RS14300, 1125643.3.947_6.peg, ECP03022937_RS26055, ECP03022937_RS09360, 1125643.3.3677_1.peg, ECP03022937_RS10090

Subsystem: Phenylalanine metabolism